Path2Models BMID000000142835: beta-Alanine metabolism
Organism: Helicobacter pylori (strain 52)
3 reactions and 3 genes.
The model assigns no subsystems; reactions are grouped by the KEGG pathway of their KEGG reaction, so a group may be only a fragment of its pathway. Arrows are two-way because the pipeline did not curate directions.

1. S-adenosylmethioninamine:spermidine 3-aminopropyltransferase (MNXR4895_i), EC 2.5.1.16, 2.5.1.22
   H(+) + 5'-S-methyl-5'-thioadenosine + spermine(4+) <-> spermidine(3+) + S-adenosylmethioninaminium  (intracellular)
   Genes: HPKB_0514

2. (R)-Pantoate:beta-alanine ligase (AMP-forming) (MNXR4088_i), EC 6.3.2.1
   H(+) + diphosphate(3-) + AMP + (R)-pantothenate <-> beta-alanine zwitterion + ATP + (R)-pantoate  (intracellular)
   Genes: HPKB_0006

3. L-aspartate 1-carboxy-lyase (beta-alanine-forming) (MNXR855_i), EC 4.1.1.11, 4.1.1.15
   H(+) + L-aspartate(1-) <-> CO(2) + beta-alanine zwitterion  (intracellular)
   Genes: HPKB_1288